One subsystem of AGORA2 Bacillus mycoides VD078, a genome-scale metabolic model of Bacillus mycoides VD078, version 2.01: 4 reactions and 20 genes.

reaction | equation | compartment | EC | gene rule | PMID
Cystathionine Gamma-Lyase | Water + selenomethionine <=> 2-Oxobutanoate + Methaneselenol + Ammonium | cytosol | 4.4.1.1 | 1053227.3.1139.peg | -
Se-Adenosylselenohomocysteine Hydrolase | Water + Se-Adenosylselenohomocysteine => Adenosine + Selenohomocysteine | cytosol | 3.3.1.1 | WP_033713130.1 or WP_002130738.1 or III_RS12650 or WP_002169287.1 or III_RS06225 or III_RS02250 or III_RS24690 or III_RS18675 or WP_002012695.1 or WP_002012770.1 or WP_002168763.1 or WP_002127870.1 or WP_002168833.1 or III_RS12655 | -
Selanocystathionine Beta-Synthase | Selenohomocysteine + L-serine => Water + Selenocystathionine | cytosol | 4.2.1.22 | III_RS05680 | -
selenocysteine synthase | Selenophosphate + L-Seryl-tRNA(Sec) => proton + hydrogenphosphate + L-Selenocysteinyl-tRNA(Sec) | cytosol | 2.9.1.1 | III_RS09440 or III_RS02175 or WP_002016061.1 or WP_002167826.1 | -

Genes: 1053227.3.1139.peg, WP_033713130.1, WP_002130738.1, III_RS12650, WP_002169287.1, III_RS06225, III_RS02250, III_RS24690, III_RS18675, WP_002012695.1, WP_002012770.1, WP_002168763.1, WP_002127870.1, WP_002168833.1, III_RS12655, III_RS09440, III_RS02175, WP_002016061.1, WP_002167826.1, III_RS05680

Subsystem: Selenoamino acid metabolism